One subsystem of Path2Models BMID000000141702, a genome-scale metabolic model of Neisseria gonorrhoeae (strain ATCC 700825 / FA 1090): 19 reactions and 23 genes.
The model assigns no subsystems; reactions are grouped by the KEGG pathway of their KEGG reaction, so a group may be only a fragment of its pathway. Arrows are two-way because the pipeline did not curate directions.

1. CDP-diacylglycerol:L-serine 3-phosphatidyltransferase, EC 2.7.8.8
   H(+) + CMP + 3-sn-phosphatidyl-L-serine <=> a CDP-diacylglycerol + L-serine  (intracellular)
   Genes: NGO0586 or MetaCyc_GI2G_557_MONOMER

2. CTP:phosphatidate cytidyltransferase, EC 2.7.7.41
   H(+) + diphosphate(3-) + a CDP-diacylglycerol <=> H(+) + a 1,2-diacylglycerol-3-phosphate + CTP(3-)  (intracellular)
   Genes: NGO1798 or MetaCyc_GI2G_1696_MONOMER

3. acyl-CoA:1-acyl-sn-glycerol-3-phosphate 2-O-acyltransferase, EC 2.3.1.51
   a 1,2-diacylglycerol-3-phosphate + CoA <=> 1-acyl-sn-glycerol 3-phosphate + acyl-CoA  (intracellular)
   Genes: NGO0611 or NGO2069 or MetaCyc_GI2G_579_MONOMER or MetaCyc_GI2G_1964_MONOMER

4. acyl-CoA:sn-glycerol-3-phosphate 1-O-acyltransferase, EC 2.3.1.15
   CoA + 1-acyl-sn-glycerol 3-phosphate <=> acyl-CoA + sn-glycerol 3-phosphate(2-)  (intracellular)
   Genes: NGO0858 or NGO2171 or MetaCyc_GI2G_2058_MONOMER

5. sn-Glycerol-3-phosphate:NAD+ 2-oxidoreductase, EC 1.1.1.261, 1.1.1.8, 1.1.1.94
   H(+) + NADH(2-) + glycerone phosphate <=> sn-glycerol 3-phosphate(2-) + NAD(+)  (intracellular)
   Genes: NGO2021 or MetaCyc_GI2G_1922_MONOMER

6. sn-Glycerol-3-phosphate:NADP+ 2-oxidoreductase, EC 1.1.1.261, 1.1.1.94
   H(+) + NADPH + glycerone phosphate <=> NADP(+) + sn-glycerol 3-phosphate(2-)  (intracellular)
   Genes: NGO2021 or MetaCyc_GI2G_1922_MONOMER

7. Phosphatidylglycerophosphate phosphohydrolase, EC 3.1.3.27
   H2O + 3-(3-sn-phosphatidyl)-sn-glycerol 1-phosphate <=> sn-glycerol 3-phosphate(2-) + phosphate  (intracellular)
   Genes: NGO1574 or MetaCyc_GI2G_1471_MONOMER

8. CDP-diacylglycerol:sn-glycerol-3-phosphate 3-phosphatidyltransferase, EC 2.7.8.5
   H(+) + CMP + 3-(3-sn-phosphatidyl)-sn-glycerol 1-phosphate <=> a CDP-diacylglycerol + sn-glycerol 3-phosphate(2-)  (intracellular)
   Genes: NGO1247 or MetaCyc_GI2G_1164_MONOMER

9. ATP:1,2-diacylglycerol 3-phosphotransferase, EC 2.7.1.107
   H(+) + a 1,2-diacylglycerol-3-phosphate + ADP <=> ATP + 1,2-diacyl-sn-glycerol  (intracellular)
   Genes: NGO1216 or MetaCyc_GI2G_1127_MONOMER

10. 1,2-diacyl-sn-glycerol 3-phosphate phosphohydrolase, EC 3.1.3.4, 3.1.3.81
   1,2-diacyl-sn-glycerol + phosphate <=> a 1,2-diacylglycerol-3-phosphate + H2O  (intracellular)
   Genes: NGO1216

11. CTP:1,2-diacyl-sn-glycerol 3-phosphotransferase, EC 2.7.1.174
   H(+) + a 1,2-diacylglycerol-3-phosphate + CDP <=> 1,2-diacyl-sn-glycerol + CTP(3-)  (intracellular)
   Genes: NGO1216

12. Phosphatidylcholine phosphatidohydrolase, EC 3.1.4.4
   H(+) + a 1,2-diacylglycerol-3-phosphate + choline <=> a 1,2-diacyl-sn-glycero-3-phosphocholine + H2O  (intracellular)
   Genes: MetaCyc_GI2G_842_MONOMER

13. Phosphatidylcholine 1-acylhydrolase, EC 3.1.1.32
   H(+) + 2-acylglycerophosphocholine + fatty acid anion <=> H(+) + a 1,2-diacyl-sn-glycero-3-phosphocholine + H2O  (intracellular)
   Genes: NGO1492

14. Phosphatidylcholine 2-acylhydrolase, EC 3.1.1.4
   H(+) + fatty acid anion + 1-acylglycerophosphocholine <=> H(+) + a 1,2-diacyl-sn-glycero-3-phosphocholine + H2O  (intracellular)
   Genes: NGO1492

15. L-1-phosphatidylethanolamine:L-serine phosphatidyltransferase, EC 2.7.8.29
   ethanolamine + 3-sn-phosphatidyl-L-serine <=> sn-glycero-3-phosphoethanolamine zwitterion + L-serine  (intracellular)
   Genes: NGO1206

16. Phosphatidylethanolamine 2-acylhydrolase, EC 3.1.1.4
   H2O + sn-glycero-3-phosphoethanolamine zwitterion <=> H(+) + fatty acid anion + 1-acyl-sn-glycero-3-phosphoethanolamine  (intracellular)
   Genes: NGO1492

17. Phosphatidylserine 1-acylhydrolase, EC 3.1.1.32
   H2O + 3-sn-phosphatidyl-L-serine <=> 2-acyl-sn-glycero-3-phosphoserine + fatty acid anion  (intracellular)
   Genes: NGO1492

18. Phosphatidylethanolamine 1-acylhydrolase, EC 3.1.1.32
   H2O + sn-glycero-3-phosphoethanolamine zwitterion <=> H(+) + fatty acid anion + 2-acyl-sn-glycero-3-phosphoethanolamine  (intracellular)
   Genes: NGO1492

19. Phsophatidyl-L-serine carboxy-lyase, EC 4.1.1.65
   H(+) + 3-sn-phosphatidyl-L-serine <=> CO(2) + sn-glycero-3-phosphoethanolamine zwitterion  (intracellular)
   Genes: NGO1206 or MetaCyc_GI2G_1117_MONOMER

Genes: NGO0586, MetaCyc_GI2G_557_MONOMER, NGO0611, NGO2069, MetaCyc_GI2G_579_MONOMER, MetaCyc_GI2G_1964_MONOMER, NGO0858, NGO2171, MetaCyc_GI2G_2058_MONOMER, NGO1216, MetaCyc_GI2G_1127_MONOMER, NGO1492, NGO2021, MetaCyc_GI2G_1922_MONOMER, NGO1574, MetaCyc_GI2G_1471_MONOMER, NGO1798, MetaCyc_GI2G_1696_MONOMER, NGO1206, MetaCyc_GI2G_1117_MONOMER, NGO1247, MetaCyc_GI2G_1164_MONOMER, MetaCyc_GI2G_842_MONOMER

Subsystem: Glycerophospholipid metabolism